Pathway: Lysine biosynthesis - Rahnella aceris ZF458
KEGG pathway race00300
Organism: Rahnella aceris ZF458 (Prokaryotes > Bacteria > Enterobacteria > Rahnella)
Projected from a reference pathway through KEGG orthologs, so not all of it need apply to this organism.
Class: Metabolism > Amino acid metabolism

[Lysine biosynthesis, succinyl-DAP pathway, aspartate => lysine (module M00016, complete in this genome)]
(1) L-Aspartate => 4-Phospho-L-aspartate. ATP + L-Aspartate <=> ADP + 4-Phospho-L-aspartate (R00480, EC 2.7.2.4). Catalysed by aspartate kinase: lysC (JHW33_14835); bifunctional aspartokinase / homoserine dehydrogenase 1: thrA (JHW33_13200); bifunctional aspartokinase / homoserine dehydrogenase 2: JHW33_15925.
(2) 4-Phospho-L-aspartate => L-Aspartate 4-semialdehyde. L-Aspartate 4-semialdehyde + Orthophosphate + NADP+ <=> 4-Phospho-L-aspartate + NADPH + H+ (R02291, EC 1.2.1.11). Catalysed by aspartate-semialdehyde dehydrogenase: asd (JHW33_17625).
(3) L-Aspartate 4-semialdehyde => (2S,4S)-4-Hydroxy-2,3,4,5-tetrahydrodipicolinate. L-Aspartate 4-semialdehyde + Pyruvate <=> (2S,4S)-4-Hydroxy-2,3,4,5-tetrahydrodipicolinate + H2O (R10147, EC 4.3.3.7). Catalysed by 4-hydroxy-tetrahydrodipicolinate synthase: dapA (JHW33_07785), dapA (JHW33_10555), JHW33_12115, JHW33_24155, JHW33_25755.
(4) (2S,4S)-4-Hydroxy-2,3,4,5-tetrahydrodipicolinate => 2,3,4,5-Tetrahydrodipicolinate. 2,3,4,5-Tetrahydrodipicolinate + NAD+ + H2O <=> (2S,4S)-4-Hydroxy-2,3,4,5-tetrahydrodipicolinate + NADH + H+ (R04198, EC 1.17.1.8). Catalysed by 4-hydroxy-tetrahydrodipicolinate reductase: dapB (JHW33_13095). Alternatively: 2,3,4,5-Tetrahydrodipicolinate + NADP+ + H2O <=> (2S,4S)-4-Hydroxy-2,3,4,5-tetrahydrodipicolinate + NADPH + H+ (R04199, EC 1.17.1.8). Catalysed by 4-hydroxy-tetrahydrodipicolinate reductase: dapB.
(5) 2,3,4,5-Tetrahydrodipicolinate => N-Succinyl-2-L-amino-6-oxoheptanedioate. Succinyl-CoA + 2,3,4,5-Tetrahydrodipicolinate + H2O <=> CoA + N-Succinyl-2-L-amino-6-oxoheptanedioate (R04365, EC 2.3.1.117). Catalysed by 2,3,4,5-tetrahydropyridine-2,6-dicarboxylate N-succinyltransferase: dapD (JHW33_20985).
(6) N-Succinyl-2-L-amino-6-oxoheptanedioate <=> N-Succinyl-LL-2,6-diaminoheptanedioate. N-Succinyl-LL-2,6-diaminoheptanedioate + 2-Oxoglutarate <=> N-Succinyl-2-L-amino-6-oxoheptanedioate + L-Glutamate (R04475, EC 2.6.1.17). Catalysed by acetylornithine/N-succinyldiaminopimelate aminotransferase: JHW33_18030.
(7) N-Succinyl-LL-2,6-diaminoheptanedioate => LL-2,6-Diaminoheptanedioate. N-Succinyl-LL-2,6-diaminoheptanedioate + H2O <=> Succinate + LL-2,6-Diaminoheptanedioate (R02734, EC 3.5.1.18). Catalysed by succinyl-diaminopimelate desuccinylase: JHW33_02540, dapE (JHW33_10500).
(8) LL-2,6-Diaminoheptanedioate <=> meso-2,6-Diaminoheptanedioate (R02735, EC 5.1.1.7). Catalysed by diaminopimelate epimerase: dapF (JHW33_03875), dapF (JHW33_15590).
(9) meso-2,6-Diaminoheptanedioate => L-Lysine. meso-2,6-Diaminoheptanedioate <=> L-Lysine + CO2 (R00451, EC 4.1.1.20). Catalysed by diaminopimelate decarboxylase: lysA (JHW33_20755).

[Further reactions]
  meso-2,6-Diaminoheptanedioate => UDP-N-acetylmuramoyl-L-alanyl-gamma-D-glutamyl-meso-2,6-diaminopimelate. ATP + UDP-N-acetylmuramoyl-L-alanyl-D-glutamate + meso-2,6-Diaminoheptanedioate <=> ADP + Orthophosphate + UDP-N-acetylmuramoyl-L-alanyl-gamma-D-glutamyl-meso-2,6-diaminopimelate (R02788, EC 6.3.2.13). Catalysed by UDP-N-acetylmuramoyl-L-alanyl-D-glutamate--2,6-diaminopimelate ligase: murE (JHW33_12880).
  UDP-N-acetylmuramoyl-L-alanyl-gamma-D-glutamyl-meso-2,6-diaminopimelate => UDP-N-acetylmuramoyl-L-alanyl-D-glutamyl-6-carboxy-L-lysyl-D-alanyl-D-alanine. ATP + UDP-N-acetylmuramoyl-L-alanyl-gamma-D-glutamyl-meso-2,6-diaminopimelate + D-Alanyl-D-alanine <=> ADP + Orthophosphate + UDP-N-acetylmuramoyl-L-alanyl-D-glutamyl-6-carboxy-L-lysyl-D-alanyl-D-alanine (R04617, EC 6.3.2.10). Catalysed by UDP-N-acetylmuramoyl-tripeptide--D-alanyl-D-alanine ligase: murF (JHW33_12875).
  L-Homoserine <=> L-Aspartate 4-semialdehyde. L-Homoserine + NAD+ <=> L-Aspartate 4-semialdehyde + NADH + H+ (R01773, EC 1.1.1.3). Catalysed by bifunctional aspartokinase / homoserine dehydrogenase 1: thrA; bifunctional aspartokinase / homoserine dehydrogenase 2: JHW33_15925.
  L-Homoserine <=> L-Aspartate 4-semialdehyde. L-Homoserine + NADP+ <=> L-Aspartate 4-semialdehyde + NADPH + H+ (R01775, EC 1.1.1.3). Catalysed by bifunctional aspartokinase / homoserine dehydrogenase 1: thrA; bifunctional aspartokinase / homoserine dehydrogenase 2: JHW33_15925.

[Modules complete in this genome]
  Lysine biosynthesis, succinyl-DAP pathway, aspartate => lysine (M00016)
